Pyrimidine metabolism in Gardnerella vaginalis 315-A
Subsystem of 879307.3 (emmamglass/bacterialvaginosis_interactions), a genome-scale metabolic model of Gardnerella vaginalis 315-A. It holds 34 reactions and 33 genes.
The model file names no subsystems; reactions are grouped by the subsystem or pathway that their identifiers have in BiGG, VMH, KEGG or MetaCyc, so a group may be only a fragment of its pathway.
Gene identifiers with a prefix, such as gvh:HMPREF9231_0807, appear to be sequence matches in KEGG and can belong to other species.

1. CARBPSYN-RXN, EC 6.3.5.5
   L-Glutamine + H2CO3 + H2O + 2 ATP -> L-Glutamate + Carbamoylphosphate + 2 ADP + Phosphate + 2 H+  (cytosol)
   Genes: gvh:HMPREF9231_0807 or gvg:HMPREF0421_20758 or haxi:HAALTHF_04080n

2. ASPCARBTRANS-RXN, EC 2.1.3.2
   L-Aspartate + Carbamoylphosphate -> N-Carbamoyl-L-aspartate + Phosphate + H+  (cytosol)
   Genes: gvg:HMPREF0421_20748

3. Dihydroorotase, EC 3.5.2.3
   H+ + N-Carbamoyl-L-aspartate <-> H2O + S-Dihydroorotate  (cytosol)
   Genes: gvg:HMPREF0421_20749

4. (S)-dihydroorotate:quinone oxidoreductase, EC 1.3.5.2
   S-Dihydroorotate + Chinone <-> Quinol + Orotate  (cytosol)
   Genes: gvh:HMPREF9231_1161

5. OPRT, EC 2.4.2.10
   Orotidylic acid + PPi + H+ <-> Orotate + PRPP  (cytosol)
   Genes: gvh:HMPREF9231_0811

6. UMP diphosphorylase, EC 2.4.2.9
   Uracil + PRPP -> PPi + H+ + UMP  (cytosol)
   Genes: gvg:HMPREF0421_20089

7. Ump Kinase, EC 2.7.4.14, 2.7.4.22, 2.7.4.4
   UMP + ATP + H+ <-> ADP + UDP  (cytosol)
   Genes: ske:Sked_19860 or gvg:HMPREF0421_20809

8. Rxnqt-4150, EC 3.1.3.5
   H2O + UMP -> Phosphate + Uridine  (cytosol)
   Genes: bih:BIP78_1623

9. Uridine:Phosphate Alpha-D-Ribosyltransferase, EC 2.4.2.2, 2.4.2.3
   Uridine + Phosphate <-> Uracil + Ribose 1-phosphate  (cytosol)
   Genes: psyt:DSAG12_03462

10. deoxyuridine:orthophosphate 2-deoxy-D-ribosyltransferase, EC 2.4.2.1, 2.4.2.23, 2.4.2.3
   Deoxyuridine + Phosphate <-> Uracil + deoxyribose-1-phosphate  (cytosol)
   Genes: psyt:DSAG12_03462

11. dTTP:uridine 5'-phosphotransferase, EC 2.7.1.48
   Uridine + TTP <-> H+ + UMP + dTDP  (cytosol)

12. dUTP:uridine 5'-phosphotransferase, EC 2.7.1.48
   Uridine + dUTP <-> H+ + UMP + dUDP  (cytosol)

13. ATP:dUMP phosphotransferase, EC 2.7.4.4, 2.7.4.9
   ATP + H+ + dUMP <-> dUDP + ADP  (cytosol)
   Genes: gvg:HMPREF0421_20269

14. 2'-Deoxyuridine 5'-diphosphate:oxidized-thioredoxin, EC 1.17.4.1
   UDP + trdrd <-> H2O + dUDP + trdox  (cytosol)
   Genes: mev:Metev_0772 or gvg:HMPREF0421_21333 or gvh:HMPREF9231_0189

15. Thioredoxin Reductase (Nadph), EC 1.6.4.5, 1.8.1.9
   trdox + NADPH + H+ <-> trdrd + NADP  (cytosol)
   Genes: cmr:Cycma_1744 or tvo:TVG1183005 or gvg:HMPREF0421_20118 or tsm:ASU32_13775

16. 2'-Deoxycytidine diphosphate:oxidized-thioredoxin 2'-oxidoreductase, EC 1.17.4.1
   CDP + trdrd <-> H2O + dCDP + trdox  (cytosol)
   Genes: mev:Metev_0772 or gvg:HMPREF0421_21333 or gvh:HMPREF9231_0189

17. Cytidylate Kinase, EC 2.7.4.14, 2.7.4.25
   dCMP + ATP + H+ <-> dCDP + ADP  (cytosol)
   Genes: ske:Sked_19860

18. Thymidylate Kinase, EC 2.7.4.12, 2.7.4.13, 2.7.4.9
   dTMP + ATP + H+ <-> dTDP + ADP  (cytosol)
   Genes: gvg:HMPREF0421_20269

19. (S)-Dihydroorotate:Nad+ Oxidoreductase, EC 1.3.1.14, 1.3.3.2
   NAD + S-Dihydroorotate <-> NADH + H+ + Orotate  (cytosol)
   Genes: gvg:HMPREF0421_20752

20. Cytidylate Kinase, EC 2.7.4.14, 2.7.4.25
   CMP + ATP + H+ <-> CDP + ADP  (cytosol)
   Genes: ske:Sked_19860

21. ATP:pseudouridine 5'-phosphotransferase, EC 2.7.1.83
   Pseudouridine + ATP <-> Pseudouridine 5'-phosphate + ADP + H+  (cytosol)
   Genes: gvg:HMPREF0421_21148

22. P1,P4-Bis(5'-Uridyl)-Tetraphosphate Uridylohydrolase, EC 3.6.1.17
   UppppU + H2O -> UTP + H+ + UMP  (cytosol)
   Genes: pas:Pars_2202

23. CTP synthase, EC 6.3.4.2
   H2O + ATP + L-Glutamine + UTP -> ADP + Phosphate + L-Glutamate + CTP + 2 H+  (cytosol)
   Genes: gvh:HMPREF9231_0452

24. CTP aminohydrolase, EC 3.5.4.13
   H2O + CTP + H+ <-> NH3 + UTP  (cytosol)
   Genes: gvg:HMPREF0421_20194

25. Utp:Ammonia Ligase (Adp-Forming), EC 6.3.4.2
   ATP + NH3 + UTP -> ADP + Phosphate + CTP + 2 H+  (cytosol)
   Genes: gvh:HMPREF9231_0452

26. Cytidine-5'-Monophosphate Phosphoribohydrolase, EC 3.2.2.10
   H2O + CMP <-> Cytosine + alpha-D-Ribose 5-phosphate  (cytosol)
   Genes: prag:EKN56_03970

27. ODCase, EC 4.1.1.23
   H+ + Orotidylic acid -> CO2 + UMP  (cytosol)
   Genes: gvg:HMPREF0421_20750 or gvh:HMPREF9231_0805

28. Dctp Deaminase, EC 3.5.4.13
   dCTP + H2O + H+ <-> NH3 + dUTP  (cytosol)
   Genes: gvg:HMPREF0421_20194

29. Dutp Pyrophosphatase, EC 3.6.1.19, 3.6.1.23
   dUTP + H2O -> dUMP + PPi + 2 H+  (cytosol)
   Genes: hadh:FRZ61_49710 or gvg:HMPREF0421_20624 or cst:CLOST_0588 or gvh:HMPREF9231_1158

30. 5,10-Methylenetetrahydrofolate:dUMP C-methyltransferase, EC 2.1.1.45
   5-10-Methylenetetrahydrofolate + dUMP -> dTMP + Dihydrofolate  (cytosol)
   Genes: gvg:HMPREF0421_20547

31. 5'-nucleotidase (dTMP), EC 3.1.3.35, 3.1.3.5
   H2O + dTMP -> Thymidine + Phosphate  (cytosol)
   Genes: bih:BIP78_1623

32. 5'-Nucleotidase (Dump), EC 3.1.3.5
   H2O + dUMP -> Phosphate + Deoxyuridine  (cytosol)
   Genes: bih:BIP78_1623

33. 5'-Nucleotidase (Dcmp), EC 3.1.3.-, 3.1.3.5
   H2O + dCMP -> Deoxycytidine + Phosphate  (cytosol)
   Genes: bih:BIP78_1623

34. Cytidine-5'-Monophosphate Phosphohydrolase, EC 3.1.3.5, 3.1.3.91
   H2O + CMP -> Cytidine + Phosphate  (cytosol)
   Genes: bih:BIP78_1623